Nucleotide sugar metabolism in Pseudomonas aeruginosa MPAO1 P1
Subsystem of AGORA2 Pseudomonas aeruginosa MPAO1 P1, a genome-scale metabolic model of Pseudomonas aeruginosa MPAO1 P1, version 2.01. It holds 4 reactions and 7 genes.
Reactions are grouped by the subsystem they have in other AGORA2 strains.

1. GTP:alpha-D-glucose-1-phosphate guanylyltransferase
   D-Glucose 1-phosphate + GTP + H+ -> GDP-glucose + Diphosphate  (cytoplasm)
   Genes: O1O_RS46910 or WP_003106922.1

2. CDP-3,6-dideoxy-D-glucose 2-epimerase
   CDP-3,6-dideoxy-D-glucose <-> CDP-3,6-dideoxy-D-mannose  (cytoplasm)
   Genes: WP_003113418.1

3. Glucose-1-Phosphate Thymidylyltransferase, EC 2.7.7.24
   dTTP + D-Glucose 1-phosphate + H+ -> dTDP-glucose(2-) + Diphosphate  (cytoplasm)
   Genes: WP_003105518.1 or O1O_RS33125

4. DTDPglucose 4, 6-Dehydratase, EC 4.2.1.46
   dTDP-glucose(2-) -> dTDP-4-dehydro-6-deoxy-alpha-D-glucose(2-) + H2O  (cytoplasm)
   Genes: O1O_RS33135 or WP_003096179.1

Genes: O1O_RS46910, WP_003106922.1, WP_003113418.1, WP_003105518.1, O1O_RS33125, O1O_RS33135, WP_003096179.1